Methylglyoxal Metabolism in an organism or community that the file does not name
Subsystem of SRR9274743.asm1 (Gibbons-Lab/2021_microbiome_course_data), a genome-scale metabolic model of an organism or community that the file does not name. It holds 5 reactions and 7 genes.
The model file names no subsystems; reactions are grouped by the subsystem or pathway that their identifiers have in BiGG, VMH, KEGG or MetaCyc, so a group may be only a fragment of its pathway.

1. Aminoacetone:oxygen oxidoreductase(deaminating)(flavin-containing) (AACTOOR), EC 1.4.3.21, 1.4.3.4, 1.4.3.6
   Aminoacetone + H2O + O2 => Hydrogen peroxide + Methylglyoxal + Ammonium  (cytosol)

2. Aldose reductase (methylglyoxal) (ALR2), EC 1.1.1.-
   H+ + Methylglyoxal + NADPH => Acetol cytosol + NADP+  (cytosol)
   Genes: k141_1220_7 or k141_143_88 or k141_2033_17 or k141_857_16

3. Hydroxyacylglutathione hydrolase (GLYOX), EC 3.1.2.6
   H2O + (R)-S-Lactoylglutathione => Reduced glutathione + H+ + D-Lactate  (cytosol)
   Genes: k141_1816_11

4. Lacaldehyde reductase (R-propane-1,2-diol forming) (LCARR), EC 1.1.1.77
   H+ + D-Lactaldehyde + NADH <=> (R)-Propane-1,2-diol + NAD+  (cytosol)
   Genes: k141_857_25

5. Methylglyoxal synthase (MGSA), EC 4.2.3.3
   Dihydroxyacetone phosphate => Methylglyoxal + Phosphate  (cytosol)
   Genes: k141_1390_6 (can also be spontaneous)